Cardiolipin Biosynthesis CL(16:1(9Z)/18:4(6Z,9Z,12Z,15Z)/20:4(5Z,8Z,11Z,14Z)/20:4(5Z,8Z,11Z,14Z)) (SMP0210530)

Organism: Homo sapiens
Category: Metabolic

Summary:
Cardiolipin (CL) is an important component of the inner mitochondrial membrane where it constitutes about 20% of the total lipid composition. It is essential for the optimal function of numerous enzymes that are involved in mitochondrial energy metabolism (Wikipedia). Cardiolipin biosynthesis occurs mainly in the mitochondria, but there also exists an alternative synthesis route for CDP-diacylglycerol that takes place in the endoplasmic reticulum. This second route may supplement this pathway. All membrane-localized enzymes are coloured dark green in the image. First, dihydroxyacetone phosphate (or glycerone phosphate) from glycolysis is used by the cytosolic enzyme glycerol-3-phosphate dehydrogenase [NAD(+)] to synthesize sn-glycerol 3-phosphate. Second, the mitochondrial outer membrane enzyme glycerol-3-phosphate acyltransferase esterifies an acyl-group to the sn-1 position of sn-glycerol 3-phosphate to form 1-acyl-sn-glycerol 3-phosphate (lysophosphatidic acid or LPA). Third, the enzyme 1-acyl-sn-glycerol-3-phosphate acyltransferase converts LPA into phosphatidic acid (PA or 1,2-diacyl-sn-glycerol 3-phosphate) by esterifying an acyl-group to the sn-2 position of the glycerol backbone. PA is then transferred to the inner mitochondrial membrane to continue cardiolipin synthesis. Fourth, magnesium-dependent phosphatidate cytidylyltransferase catalyzes the conversion of PA into CDP-diacylglycerol. Fifth, CDP-diacylglycerol--glycerol-3-phosphate 3-phosphatidyltransferase synthesizes phosphatidylglycerophosphate (PGP). Sixth, phosphatidylglycerophosphatase and protein-tyrosine phosphatase dephosphorylates PGP to form phosphatidylglycerol (PG). Last, cardiolipin synthase catalyzes the synthesis of cardiolipin by transferring a phosphatidyl group from a second CDP-diacylglycerol to PG. It requires a divalent metal cation cofactor.

Reactions among these elements:
1. Dihydroxyacetone phosphate + NADH => Glycerol 3-phosphate + NAD; catalyst: Glycerol-3-phosphate dehydrogenase [NAD(+)], cytoplasmic (GPD1)
2. LysoPA(16:1(9Z)/0:0) + Stearidonoyl-CoA => Coenzyme A + PA(16:1(9Z)/18:4(6Z,9Z,12Z,15Z)); catalyst: 1-Acyl-sn-glycerol-3-phosphate acyltransferase epsilon

Proteins:
Glycerol-3-phosphate dehydrogenase [NAD(+)], cytoplasmic (GPD1, P21695); 1-Acyl-sn-glycerol-3-phosphate acyltransferase epsilon (AGPAT5, Q9NUQ2); Phosphatidate cytidylyltransferase 2 (CDS2, O95674); CDP-diacylglycerol--glycerol-3-phosphate 3-phosphatidyltransferase, mitochondrial (PGS1, Q32NB8); Phosphatidylglycerophosphatase and protein-tyrosine phosphatase 1 (PTPMT1, Q8WUK0); Cardiolipin synthase (CRLS1, Q9UJA2); Glycerol-3-phosphate acyltransferase

Genes in the diagram:
GPAM

Metabolites:
CDP-DG(20:4(5Z,8Z,11Z,14Z)/20:4(5Z,8Z,11Z,14Z)); Coenzyme A; Cytidine monophosphate; Cytidine triphosphate; Dihydroxyacetone phosphate; Glycerol 3-phosphate; Hydrogen Ion; LysoPA(16:1(9Z)/0:0); NAD; NADH; PA(16:1(9Z)/18:4(6Z,9Z,12Z,15Z)); PG(16:0/16:0); Phosphate; Pyrophosphate; Stearidonoyl-CoA; Water

References:
PMID 16678169, PMID 21173190, PMID 22409430, PMID 18238778, PMID 16460752, PMID 24549054, PMID 7772607, PMID 14702039, PMID 17974005